Polyketide sugar unit biosynthesis in Streptococcus dysgalactiae subsp. equisimilis (strain GGS_124)
Subsystem of Path2Models BMID000000141671, a genome-scale metabolic model of Streptococcus dysgalactiae subsp. equisimilis (strain GGS_124). It holds 4 reactions and 4 genes.
The model assigns no subsystems; reactions are grouped by the KEGG pathway of their KEGG reaction, so a group may be only a fragment of its pathway. Arrows are two-way because the pipeline did not curate directions.

- H(+) + dTDP-4-dehydro-6-deoxy-L-mannose(2-) + NADPH ⇌ NADP(+) + dTDP-6-deoxy-beta-L-mannose in the intracellular. dTDP-6-deoxy-L-talose:NADP+ 4-oxidoreductase (EC 1.1.1.133, 1.1.1.134), encoded by SDEG_0750.
- dTDP-4-dehydro-6-deoxy-L-mannose(2-) ⇌ dTDP-4-dehydro-6-deoxy-alpha-D-glucose in the intracellular. dTDP-4-dehydro-6-deoxy-D-glucose 3,5-epimerase (EC 5.1.3.13), encoded by SDEG_1270.
- H2O + dTDP-4-dehydro-6-deoxy-alpha-D-glucose ⇌ dTDP-alpha-D-glucose in the intracellular. dTDPglucose 4,6-hydro-lyase (EC 4.2.1.46), encoded by SDEG_1269.
- H(+) + diphosphate(3-) + dTDP-alpha-D-glucose ⇌ H(+) + dTTP(3-) + alpha-D-glucose 1-phosphate(2-) in the intracellular. dTTP:alpha-D-glucose-1-phosphate thymidylyltransferase (EC 2.7.7.24, 2.7.7.33), encoded by SDEG_1271.

Genes: SDEG_0750, SDEG_1270, SDEG_1269, SDEG_1271